# Glycine, serine and threonine metabolism - Streptococcus suis ST3 (serotype 3)
KEGG pathway sst00260
Organism: Streptococcus suis ST3 (serotype 3) (Prokaryotes > Bacteria > Bacilli > Streptococcus)
Projected from a reference pathway through KEGG orthologs, so not all of it need apply to this organism.
Class: Metabolism > Amino acid metabolism

[Threonine biosynthesis, aspartate => homoserine => threonine (module M00018, complete in this genome)]
1) L-Aspartate => 4-Phospho-L-aspartate. ATP + L-Aspartate <=> ADP + 4-Phospho-L-aspartate (R00480, EC 2.7.2.4). Catalysed by aspartate kinase: SSUST3_1646.
2) 4-Phospho-L-aspartate => L-Aspartate 4-semialdehyde. L-Aspartate 4-semialdehyde + Orthophosphate + NADP+ <=> 4-Phospho-L-aspartate + NADPH + H+ (R02291, EC 1.2.1.11). Catalysed by aspartate-semialdehyde dehydrogenase: asd (SSUST3_0873).
3) L-Aspartate 4-semialdehyde <=> L-Homoserine. L-Homoserine + NAD+ <=> L-Aspartate 4-semialdehyde + NADH + H+ (R01773, EC 1.1.1.3). Catalysed by homoserine dehydrogenase: hom (SSUST3_0937). Alternatively: L-Homoserine + NADP+ <=> L-Aspartate 4-semialdehyde + NADPH + H+ (R01775, EC 1.1.1.3). Catalysed by homoserine dehydrogenase: hom.
4) L-Homoserine => O-Phospho-L-homoserine. ATP + L-Homoserine <=> ADP + O-Phospho-L-homoserine (R01771, EC 2.7.1.39). Catalysed by homoserine kinase: thrB (SSUST3_0938).
5) O-Phospho-L-homoserine => L-Threonine. O-Phospho-L-homoserine + H2O <=> L-Threonine + Orthophosphate (R01466, EC 4.2.3.1). Catalysed by threonine synthase: SSUST3_0285.

[Serine biosynthesis, glycerate-3P => serine (module M00020, complete in this genome)]
1) 3-Phospho-D-glycerate <=> 3-Phosphonooxypyruvate. 3-Phospho-D-glycerate + NAD+ <=> 3-Phosphonooxypyruvate + NADH + H+ (R01513, EC 1.1.1.95). Catalysed by D-3-phosphoglycerate dehydrogenase / 2-oxoglutarate reductase: SSUST3_0829.
2) 3-Phosphonooxypyruvate <=> O-Phospho-L-serine. O-Phospho-L-serine + 2-Oxoglutarate <=> 3-Phosphonooxypyruvate + L-Glutamate (R04173, EC 2.6.1.52). Catalysed by phosphoserine aminotransferase: serC (SSUST3_0827).
3) O-Phospho-L-serine => L-Serine. O-Phospho-L-serine + H2O <=> L-Serine + Orthophosphate (R00582, EC 3.1.3.3). Catalysed by phosphoserine phosphatase: SSUST3_1367.

[Further reactions]
Glycine <=> L-Serine. 5,10-Methylenetetrahydrofolate + Glycine + H2O <=> Tetrahydrofolate + L-Serine (R00945, EC 2.1.2.1). Catalysed by glycine hydroxymethyltransferase: glyA (SSUST3_0986).
L-Serine => Pyruvate. L-Serine <=> Pyruvate + Ammonia (R00220, EC 4.3.1.17, 4.3.1.19). Catalysed by L-serine dehydratase: sdhB (SSUST3_1991), sdhA (SSUST3_1992); threonine dehydratase: SSUST3_1733.
Dihydrolipoylprotein => Lipoylprotein. Dihydrolipoylprotein + NAD+ <=> Lipoylprotein + NADH + H+ (R03815, EC 1.8.1.4). Catalysed by dihydrolipoyl dehydrogenase: acoL (SSUST3_1688).
L-Threonine <=> Glycine. L-Threonine <=> Glycine + Acetaldehyde (R00751, EC 4.1.2.48). Catalysed by threonine aldolase: SSUST3_0911.
Glycine <=> L-Allothreonine. L-Allothreonine <=> Glycine + Acetaldehyde (R06171, EC 4.1.2.48). Catalysed by threonine aldolase: SSUST3_0911.
L-Allothreonine => L-2-Amino-3-oxobutanoic acid. L-Allothreonine + NADP+ <=> L-2-Amino-3-oxobutanoic acid + NADPH + H+ (R10851, EC 1.1.1.381). Catalysed by 3-hydroxy acid dehydrogenase / malonic semialdehyde reductase: SSUST3_0989.
L-Threonine => 2-Oxobutanoate. L-Threonine <=> 2-Oxobutanoate + Ammonia (R00996, EC 4.3.1.19). Catalysed by threonine dehydratase: SSUST3_1733.
D-Glycerate => 2-Phospho-D-glycerate. D-Glycerate + ATP <=> 2-Phospho-D-glycerate + ADP (R08572, EC 2.7.1.165). Catalysed by glycerate 2-kinase: SSUST3_1365.
2-Phospho-D-glycerate <=> 3-Phospho-D-glycerate (R01518, EC 5.4.2.11). Catalysed by 2,3-bisphosphoglycerate-dependent phosphoglycerate mutase: gpmA (SSUST3_1485).

[Modules complete in this genome]
Serine biosynthesis, glycerate-3P => serine (M00020)
Threonine biosynthesis, aspartate => homoserine => threonine (M00018)
